Path2Models BMID000000140670: Bisphenol degradation
Organism: Salmonella gallinarum (strain 287/91 / NCTC 13346)
1 reaction and 1 gene.
The model assigns no subsystems; reactions are grouped by the KEGG pathway of their KEGG reaction, so a group may be only a fragment of its pathway. Arrows are two-way because the pipeline did not curate directions.

reaction | equation | compartment | EC | gene rule | PMID
R06891 | H(+) + NADH(2-) + 4'-hydroxyacetophenone <=> 4-(1-hydroxyethyl)phenol + NAD(+) | intracellular | 1.1.1.- | SG1578 | -